Glutathione metabolism in Aequorivita sublithincola DSM 14238
Subsystem of KBase model GCF_000265385.1, a genome-scale metabolic model of Aequorivita sublithincola DSM 14238. It holds 3 reactions and 6 genes.
The model file names no subsystems; reactions are grouped by the subsystem or pathway that their identifiers have in BiGG, VMH, KEGG or MetaCyc, so a group may be only a fragment of its pathway.

reaction | equation | compartment | EC | gene rule | PMID
Glutathione:hydrogen-peroxide oxidoreductase | H2O2 + 2 GSH => 2 H2O + Oxidized glutathione | cytosol | 1.11.1.9 | AEQSU_RS10565 | -
glutathione gamma-glutamylaminopeptidase | H2O + GSH <=> L-Glutamate + Cys-Gly | cytosol | 2.3.2.2, 3.4.19.13 | AEQSU_RS14610 | -
L-cysteinylglycine dipeptidase | H2O + Cys-Gly <=> Glycine + L-Cysteine | cytosol | 3.4.11.1, 3.4.11.2, 3.4.11.23 | AEQSU_RS02405 or AEQSU_RS12320 or (AEQSU_RS05430 and AEQSU_RS04745) or (AEQSU_RS05430 and AEQSU_RS04745) | -